One subsystem of 1496.2021.PATRIC.KEGGprot.bhi (csbl/cdifficile_diet_interactions), a genome-scale metabolic model of an organism or community that the file does not name: 4 reactions and 4 genes.
The model file names no subsystems; reactions are grouped by the subsystem or pathway that their identifiers have in BiGG, VMH, KEGG or MetaCyc, so a group may be only a fragment of its pathway.
Identifiers like cdf:CD630_04480 are KEGG genes, often of other species, which seem to stand in for this genome's matching genes.

- Ornithine <=> D-Ornithine in the cytosol. Ornithine Racemase (EC 5.1.1.10, 5.1.1.12, 5.1.1.9), encoded by cdf:CD630_04480.
- D-Ornithine <=> 2,4-Diaminopentanoate in the cytosol. D-Ornithine 4,5-aminomutase (EC 5.4.3.5), encoded by cdf:CD630_04450 or cdf:CD630_04460.
- 2,4-Diaminopentanoate + H2O + NADP <=> 2-Amino-4-oxopentanoate + NADPH + NH3 + H+ in the cytosol. D-Threo-2,4-Diaminopentanoate:Nadp+ Oxidoreductase(Deaminating) (EC 1.4.1.12), encoded by cdf:CD630_04420.
- H2O + NAD + 2,4-Diaminopentanoate <=> NADH + NH3 + H+ + 2-Amino-4-oxopentanoate in the cytosol. D-threo-2,4-diaminopentanoate:NAD+ oxidoreductase (deaminating) (EC 1.4.1.12), encoded by cdf:CD630_04420.

Subsystem: D-Arginine and D-ornithine metabolism